# Metabolic pathways - Acinetobacter vivianii (part 1 of 7)
KEGG pathway aviv01100
Organism: Acinetobacter vivianii (Prokaryotes > Bacteria > other Gammaproteobacteria > Acinetobacter)
Projected from a reference pathway through KEGG orthologs, so not all of it need apply to this organism.
Class: Pathway map

[Fatty acid biosynthesis, elongation (module M00083, complete in this genome)]
1. Acetyl-[acyl-carrier protein] + Malonyl-[acyl-carrier protein] <=> Acetoacetyl-[acp]. Acetyl-[acyl-carrier protein] + Malonyl-[acyl-carrier protein] <=> Acetoacetyl-[acp] + CO2 + Acyl-carrier protein (R04355, EC 2.3.1.179, 2.3.1.41). Catalysed by 3-oxoacyl-[acyl-carrier-protein] synthase I: LF296_04650, LF296_15655; 3-oxoacyl-[acyl-carrier-protein] synthase II: LF296_15640.
2. Acetoacetyl-[acp] <=> (3R)-3-Hydroxybutanoyl-[acyl-carrier protein]. (3R)-3-Hydroxybutanoyl-[acyl-carrier protein] + NADP+ <=> Acetoacetyl-[acp] + NADPH + H+ (R04533, EC 1.1.1.100). Catalysed by 3-oxoacyl-[acyl-carrier protein] reductase: fabG (LF296_04455), LF296_05155, LF296_06950, LF296_08900, LF296_15645.
3. (3R)-3-Hydroxybutanoyl-[acyl-carrier protein] <=> But-2-enoyl-[acyl-carrier protein]. (3R)-3-Hydroxybutanoyl-[acyl-carrier protein] <=> But-2-enoyl-[acyl-carrier protein] + H2O (R04428, EC 4.2.1.59). Catalysed by 3-hydroxyacyl-[acyl-carrier-protein] dehydratase: fabZ (LF296_08175).
4. But-2-enoyl-[acyl-carrier protein] <=> Butyryl-[acp]. Butyryl-[acp] + NAD+ <=> But-2-enoyl-[acyl-carrier protein] + NADH + H+ (R04429, EC 1.3.1.9). Catalysed by enoyl-[acyl-carrier protein] reductase I: LF296_02785. Alternatively: Butyryl-[acp] + NADP+ <=> But-2-enoyl-[acyl-carrier protein] + NADPH + H+ (R04430, EC 1.3.1.10). Catalysed by enoyl-[acyl-carrier protein] reductase I: LF296_02785.
5. Butyryl-[acp] + Malonyl-[acyl-carrier protein] <=> 3-Oxohexanoyl-[acp]. Butyryl-[acp] + Malonyl-[acyl-carrier protein] <=> 3-Oxohexanoyl-[acp] + CO2 + Acyl-carrier protein (R04952, EC 2.3.1.179, 2.3.1.41). Catalysed by 3-oxoacyl-[acyl-carrier-protein] synthase I: LF296_04650, LF296_15655; 3-oxoacyl-[acyl-carrier-protein] synthase II: LF296_15640.
6. 3-Oxohexanoyl-[acp] <=> (3R)-3-Hydroxyhexanoyl-[acyl-carrier protein]. (3R)-3-Hydroxyhexanoyl-[acyl-carrier protein] + NADP+ <=> 3-Oxohexanoyl-[acp] + NADPH + H+ (R04953, EC 1.1.1.100). Catalysed by 3-oxoacyl-[acyl-carrier protein] reductase: fabG, LF296_05155, LF296_06950, LF296_08900, LF296_15645.
7. (3R)-3-Hydroxyhexanoyl-[acyl-carrier protein] <=> trans-Hex-2-enoyl-[acp]. (3R)-3-Hydroxyhexanoyl-[acyl-carrier protein] <=> trans-Hex-2-enoyl-[acp] + H2O (R04954, EC 4.2.1.59). Catalysed by 3-hydroxyacyl-[acyl-carrier-protein] dehydratase: fabZ.
8. trans-Hex-2-enoyl-[acp] <=> Hexanoyl-[acp]. Hexanoyl-[acp] + NAD+ <=> trans-Hex-2-enoyl-[acp] + NADH + H+ (R04955, EC 1.3.1.9). Catalysed by enoyl-[acyl-carrier protein] reductase I: LF296_02785. Alternatively: Hexanoyl-[acp] + NADP+ <=> trans-Hex-2-enoyl-[acp] + NADPH + H+ (R04956, EC 1.3.1.10). Catalysed by enoyl-[acyl-carrier protein] reductase I: LF296_02785.
9. Hexanoyl-[acp] + Malonyl-[acyl-carrier protein] <=> 3-Oxooctanoyl-[acp]. Hexanoyl-[acp] + Malonyl-[acyl-carrier protein] <=> 3-Oxooctanoyl-[acp] + CO2 + Acyl-carrier protein (R04957, EC 2.3.1.179, 2.3.1.41). Catalysed by 3-oxoacyl-[acyl-carrier-protein] synthase I: LF296_04650, LF296_15655; 3-oxoacyl-[acyl-carrier-protein] synthase II: LF296_15640.
10. 3-Oxooctanoyl-[acp] <=> (3R)-3-Hydroxyoctanoyl-[acyl-carrier protein]. (3R)-3-Hydroxyoctanoyl-[acyl-carrier protein] + NADP+ <=> 3-Oxooctanoyl-[acp] + NADPH + H+ (R04536, EC 1.1.1.100). Catalysed by 3-oxoacyl-[acyl-carrier protein] reductase: fabG, LF296_05155, LF296_06950, LF296_08900, LF296_15645.
11. (3R)-3-Hydroxyoctanoyl-[acyl-carrier protein] <=> trans-Oct-2-enoyl-[acp]. (3R)-3-Hydroxyoctanoyl-[acyl-carrier protein] <=> trans-Oct-2-enoyl-[acp] + H2O (R04537, EC 4.2.1.59). Catalysed by 3-hydroxyacyl-[acyl-carrier-protein] dehydratase: fabZ.
12. trans-Oct-2-enoyl-[acp] <=> Octanoyl-[acp]. Octanoyl-[acp] + NAD+ <=> trans-Oct-2-enoyl-[acp] + NADH + H+ (R04958, EC 1.3.1.9). Catalysed by enoyl-[acyl-carrier protein] reductase I: LF296_02785. Alternatively: Octanoyl-[acp] + NADP+ <=> trans-Oct-2-enoyl-[acp] + NADPH + H+ (R04959, EC 1.3.1.10). Catalysed by enoyl-[acyl-carrier protein] reductase I: LF296_02785.
13. Octanoyl-[acp] + Malonyl-[acyl-carrier protein] <=> 3-Oxodecanoyl-[acp]. Octanoyl-[acp] + Malonyl-[acyl-carrier protein] <=> 3-Oxodecanoyl-[acp] + CO2 + Acyl-carrier protein (R04960, EC 2.3.1.179, 2.3.1.41). Catalysed by 3-oxoacyl-[acyl-carrier-protein] synthase I: LF296_04650, LF296_15655; 3-oxoacyl-[acyl-carrier-protein] synthase II: LF296_15640.
14. 3-Oxodecanoyl-[acp] <=> (3R)-3-Hydroxydecanoyl-[acyl-carrier protein]. (3R)-3-Hydroxydecanoyl-[acyl-carrier protein] + NADP+ <=> 3-Oxodecanoyl-[acp] + NADPH (R04534, EC 1.1.1.100). Catalysed by 3-oxoacyl-[acyl-carrier protein] reductase: fabG, LF296_05155, LF296_06950, LF296_08900, LF296_15645.
15. (3R)-3-Hydroxydecanoyl-[acyl-carrier protein] <=> trans-Dec-2-enoyl-[acp]. (3R)-3-Hydroxydecanoyl-[acyl-carrier protein] <=> trans-Dec-2-enoyl-[acp] + H2O (R04535, EC 4.2.1.59). Catalysed by 3-hydroxyacyl-[acyl-carrier-protein] dehydratase: fabZ.
16. trans-Dec-2-enoyl-[acp] <=> Decanoyl-[acp]. Decanoyl-[acp] + NAD+ <=> trans-Dec-2-enoyl-[acp] + NADH + H+ (R04961, EC 1.3.1.9). Catalysed by enoyl-[acyl-carrier protein] reductase I: LF296_02785. Alternatively: Decanoyl-[acp] + NADP+ <=> trans-Dec-2-enoyl-[acp] + NADPH + H+ (R04962, EC 1.3.1.10). Catalysed by enoyl-[acyl-carrier protein] reductase I: LF296_02785.
17. Decanoyl-[acp] + Malonyl-[acyl-carrier protein] <=> 3-Oxododecanoyl-[acp]. Decanoyl-[acp] + Malonyl-[acyl-carrier protein] <=> 3-Oxododecanoyl-[acp] + CO2 + Acyl-carrier protein (R04963, EC 2.3.1.179, 2.3.1.41). Catalysed by 3-oxoacyl-[acyl-carrier-protein] synthase I: LF296_04650, LF296_15655; 3-oxoacyl-[acyl-carrier-protein] synthase II: LF296_15640.
18. 3-Oxododecanoyl-[acp] <=> (3R)-3-Hydroxydodecanoyl-[acyl-carrier protein]. (3R)-3-Hydroxydodecanoyl-[acyl-carrier protein] + NADP+ <=> 3-Oxododecanoyl-[acp] + NADPH + H+ (R04964, EC 1.1.1.100). Catalysed by 3-oxoacyl-[acyl-carrier protein] reductase: fabG, LF296_05155, LF296_06950, LF296_08900, LF296_15645.
19. (3R)-3-Hydroxydodecanoyl-[acyl-carrier protein] <=> trans-Dodec-2-enoyl-[acp]. (3R)-3-Hydroxydodecanoyl-[acyl-carrier protein] <=> trans-Dodec-2-enoyl-[acp] + H2O (R04965, EC 4.2.1.59). Catalysed by 3-hydroxyacyl-[acyl-carrier-protein] dehydratase: fabZ.
20. trans-Dodec-2-enoyl-[acp] <=> Dodecanoyl-[acyl-carrier protein]. Dodecanoyl-[acyl-carrier protein] + NAD+ <=> trans-Dodec-2-enoyl-[acp] + NADH + H+ (R04724, EC 1.3.1.9). Catalysed by enoyl-[acyl-carrier protein] reductase I: LF296_02785. Alternatively: Dodecanoyl-[acyl-carrier protein] + NADP+ <=> trans-Dodec-2-enoyl-[acp] + NADPH + H+ (R04725, EC 1.3.1.10). Catalysed by enoyl-[acyl-carrier protein] reductase I: LF296_02785.
21. Dodecanoyl-[acyl-carrier protein] + Malonyl-[acyl-carrier protein] <=> 3-Oxotetradecanoyl-[acp]. Dodecanoyl-[acyl-carrier protein] + Malonyl-[acyl-carrier protein] <=> 3-Oxotetradecanoyl-[acp] + CO2 + Acyl-carrier protein (R04726, EC 2.3.1.179, 2.3.1.41). Catalysed by 3-oxoacyl-[acyl-carrier-protein] synthase I: LF296_04650, LF296_15655; 3-oxoacyl-[acyl-carrier-protein] synthase II: LF296_15640.
22. 3-Oxotetradecanoyl-[acp] <=> (3R)-3-Hydroxytetradecanoyl-[acyl-carrier protein]. (3R)-3-Hydroxytetradecanoyl-[acyl-carrier protein] + NADP+ <=> 3-Oxotetradecanoyl-[acp] + NADPH + H+ (R04566, EC 1.1.1.100). Catalysed by 3-oxoacyl-[acyl-carrier protein] reductase: fabG, LF296_05155, LF296_06950, LF296_08900, LF296_15645.
23. (3R)-3-Hydroxytetradecanoyl-[acyl-carrier protein] <=> trans-Tetradec-2-enoyl-[acp]. (3R)-3-Hydroxytetradecanoyl-[acyl-carrier protein] <=> trans-Tetradec-2-enoyl-[acp] + H2O (R04568, EC 4.2.1.59). Catalysed by 3-hydroxyacyl-[acyl-carrier-protein] dehydratase: fabZ.
24. trans-Tetradec-2-enoyl-[acp] <=> Tetradecanoyl-[acp]. Tetradecanoyl-[acp] + NAD+ <=> trans-Tetradec-2-enoyl-[acp] + NADH + H+ (R04966, EC 1.3.1.9). Catalysed by enoyl-[acyl-carrier protein] reductase I: LF296_02785. Alternatively: Tetradecanoyl-[acp] + NADP+ <=> trans-Tetradec-2-enoyl-[acp] + NADPH + H+ (R04967, EC 1.3.1.10). Catalysed by enoyl-[acyl-carrier protein] reductase I: LF296_02785.
25. Tetradecanoyl-[acp] + Malonyl-[acyl-carrier protein] <=> 3-Oxohexadecanoyl-[acp]. Tetradecanoyl-[acp] + Malonyl-[acyl-carrier protein] <=> 3-Oxohexadecanoyl-[acp] + CO2 + Acyl-carrier protein (R04968, EC 2.3.1.179, 2.3.1.41). Catalysed by 3-oxoacyl-[acyl-carrier-protein] synthase I: LF296_04650, LF296_15655; 3-oxoacyl-[acyl-carrier-protein] synthase II: LF296_15640.
26. 3-Oxohexadecanoyl-[acp] <=> (3R)-3-Hydroxypalmitoyl-[acyl-carrier protein]. (3R)-3-Hydroxypalmitoyl-[acyl-carrier protein] + NADP+ <=> 3-Oxohexadecanoyl-[acp] + NADPH + H+ (R04543, EC 1.1.1.100). Catalysed by 3-oxoacyl-[acyl-carrier protein] reductase: fabG, LF296_05155, LF296_06950, LF296_08900, LF296_15645.
27. (3R)-3-Hydroxypalmitoyl-[acyl-carrier protein] <=> trans-Hexadec-2-enoyl-[acp]. (3R)-3-Hydroxypalmitoyl-[acyl-carrier protein] <=> trans-Hexadec-2-enoyl-[acp] + H2O (R04544, EC 4.2.1.59). Catalysed by 3-hydroxyacyl-[acyl-carrier-protein] dehydratase: fabZ.
28. trans-Hexadec-2-enoyl-[acp] <=> Hexadecanoyl-[acp]. Hexadecanoyl-[acp] + NAD+ <=> trans-Hexadec-2-enoyl-[acp] + NADH + H+ (R04969, EC 1.3.1.9). Catalysed by enoyl-[acyl-carrier protein] reductase I: LF296_02785. Alternatively: Hexadecanoyl-[acp] + NADP+ <=> trans-Hexadec-2-enoyl-[acp] + NADPH + H+ (R04970, EC 1.3.1.10). Catalysed by enoyl-[acyl-carrier protein] reductase I: LF296_02785.

[beta-Oxidation (module M00087, complete in this genome)]
1. Palmitoyl-CoA <=> trans-Hexadec-2-enoyl-CoA. Palmitoyl-CoA + FAD <=> trans-Hexadec-2-enoyl-CoA + FADH2 (R01279, EC 1.3.8.7, 1.3.8.8, 1.3.99.-). Catalysed by acyl-CoA dehydrogenase: LF296_08200, LF296_12260, LF296_15920, LF296_18400; long-chain-acyl-CoA dehydrogenase: LF296_02170, LF296_09965; acyl-CoA dehydrogenase: LF296_05340.
2. trans-Hexadec-2-enoyl-CoA <=> (S)-3-Hydroxyhexadecanoyl-CoA. (S)-3-Hydroxyhexadecanoyl-CoA <=> trans-Hexadec-2-enoyl-CoA + H2O (R04738, EC 4.2.1.17). Catalysed by enoyl-CoA hydratase: LF296_08250, LF296_11205, LF296_17830; 3-hydroxyacyl-CoA dehydrogenase / enoyl-CoA hydratase / 3-hydroxybutyryl-CoA epimerase: LF296_15245; 3-hydroxyacyl-CoA dehydrogenase / enoyl-CoA hydratase / 3-hydroxybutyryl-CoA epimerase / enoyl-CoA isomerase: fadB (LF296_16880).
3. (S)-3-Hydroxyhexadecanoyl-CoA <=> 3-Oxopalmitoyl-CoA. (S)-3-Hydroxyhexadecanoyl-CoA + NAD+ <=> 3-Oxopalmitoyl-CoA + NADH + H+ (R04737, EC 1.1.1.35). Catalysed by 3-hydroxyacyl-CoA dehydrogenase / enoyl-CoA hydratase / 3-hydroxybutyryl-CoA epimerase: LF296_15245; 3-hydroxyacyl-CoA dehydrogenase / enoyl-CoA hydratase / 3-hydroxybutyryl-CoA epimerase / enoyl-CoA isomerase: fadB.
4. 3-Oxopalmitoyl-CoA <=> Tetradecanoyl-CoA + Acetyl-CoA. Tetradecanoyl-CoA + Acetyl-CoA <=> CoA + 3-Oxopalmitoyl-CoA (R03991, EC 2.3.1.16). Catalysed by acetyl-CoA acyltransferase: fadA (LF296_16885).
5. Tetradecanoyl-CoA <=> trans-Tetradec-2-enoyl-CoA. Tetradecanoyl-CoA + FAD <=> trans-Tetradec-2-enoyl-CoA + FADH2 (R03990, EC 1.3.8.7, 1.3.8.8, 1.3.99.-). Catalysed by acyl-CoA dehydrogenase: LF296_08200, LF296_12260, LF296_15920, LF296_18400; long-chain-acyl-CoA dehydrogenase: LF296_02170, LF296_09965; acyl-CoA dehydrogenase: LF296_05340.
6. trans-Tetradec-2-enoyl-CoA <=> (S)-3-Hydroxytetradecanoyl-CoA. (S)-3-Hydroxytetradecanoyl-CoA <=> trans-Tetradec-2-enoyl-CoA + H2O (R04740, EC 4.2.1.17). Catalysed by enoyl-CoA hydratase: LF296_08250, LF296_11205, LF296_17830; 3-hydroxyacyl-CoA dehydrogenase / enoyl-CoA hydratase / 3-hydroxybutyryl-CoA epimerase: LF296_15245; 3-hydroxyacyl-CoA dehydrogenase / enoyl-CoA hydratase / 3-hydroxybutyryl-CoA epimerase / enoyl-CoA isomerase: fadB.
7. (S)-3-Hydroxytetradecanoyl-CoA <=> 3-Oxotetradecanoyl-CoA. (S)-3-Hydroxytetradecanoyl-CoA + NAD+ <=> 3-Oxotetradecanoyl-CoA + NADH (R04739, EC 1.1.1.35). Catalysed by 3-hydroxyacyl-CoA dehydrogenase / enoyl-CoA hydratase / 3-hydroxybutyryl-CoA epimerase: LF296_15245; 3-hydroxyacyl-CoA dehydrogenase / enoyl-CoA hydratase / 3-hydroxybutyryl-CoA epimerase / enoyl-CoA isomerase: fadB.
8. 3-Oxotetradecanoyl-CoA <=> Lauroyl-CoA + Acetyl-CoA. Lauroyl-CoA + Acetyl-CoA <=> CoA + 3-Oxotetradecanoyl-CoA (R03858, EC 2.3.1.16). Catalysed by acetyl-CoA acyltransferase: fadA.
9. Lauroyl-CoA <=> 2-trans-Dodecenoyl-CoA. Lauroyl-CoA + FAD <=> 2-trans-Dodecenoyl-CoA + FADH2 (R03857, EC 1.3.8.7, 1.3.8.8, 1.3.99.-). Catalysed by acyl-CoA dehydrogenase: LF296_08200, LF296_12260, LF296_15920, LF296_18400; long-chain-acyl-CoA dehydrogenase: LF296_02170, LF296_09965; acyl-CoA dehydrogenase: LF296_05340.
10. 2-trans-Dodecenoyl-CoA <=> (S)-3-Hydroxydodecanoyl-CoA. (S)-3-Hydroxydodecanoyl-CoA <=> 2-trans-Dodecenoyl-CoA + H2O (R04170, EC 4.2.1.17). Catalysed by enoyl-CoA hydratase: LF296_08250, LF296_11205, LF296_17830; 3-hydroxyacyl-CoA dehydrogenase / enoyl-CoA hydratase / 3-hydroxybutyryl-CoA epimerase: LF296_15245; 3-hydroxyacyl-CoA dehydrogenase / enoyl-CoA hydratase / 3-hydroxybutyryl-CoA epimerase / enoyl-CoA isomerase: fadB.
11. (S)-3-Hydroxydodecanoyl-CoA <=> 3-Oxododecanoyl-CoA. (S)-3-Hydroxydodecanoyl-CoA + NAD+ <=> 3-Oxododecanoyl-CoA + NADH + H+ (R04741, EC 1.1.1.35). Catalysed by 3-hydroxyacyl-CoA dehydrogenase / enoyl-CoA hydratase / 3-hydroxybutyryl-CoA epimerase: LF296_15245; 3-hydroxyacyl-CoA dehydrogenase / enoyl-CoA hydratase / 3-hydroxybutyryl-CoA epimerase / enoyl-CoA isomerase: fadB.
12. 3-Oxododecanoyl-CoA <=> Decanoyl-CoA + Acetyl-CoA. Decanoyl-CoA + Acetyl-CoA <=> CoA + 3-Oxododecanoyl-CoA (R04742, EC 2.3.1.16). Catalysed by acetyl-CoA acyltransferase: fadA.
13. Decanoyl-CoA <=> trans-Dec-2-enoyl-CoA. Decanoyl-CoA + FAD <=> trans-Dec-2-enoyl-CoA + FADH2 (R04754, EC 1.3.8.7, 1.3.8.8, 1.3.99.-). Catalysed by acyl-CoA dehydrogenase: LF296_08200, LF296_12260, LF296_15920, LF296_18400; long-chain-acyl-CoA dehydrogenase: LF296_02170, LF296_09965; acyl-CoA dehydrogenase: LF296_05340.
14. trans-Dec-2-enoyl-CoA <=> (S)-Hydroxydecanoyl-CoA. (S)-Hydroxydecanoyl-CoA <=> trans-Dec-2-enoyl-CoA + H2O (R04744, EC 4.2.1.17). Catalysed by enoyl-CoA hydratase: LF296_08250, LF296_11205, LF296_17830; 3-hydroxyacyl-CoA dehydrogenase / enoyl-CoA hydratase / 3-hydroxybutyryl-CoA epimerase: LF296_15245; 3-hydroxyacyl-CoA dehydrogenase / enoyl-CoA hydratase / 3-hydroxybutyryl-CoA epimerase / enoyl-CoA isomerase: fadB.
15. (S)-Hydroxydecanoyl-CoA <=> 3-Oxodecanoyl-CoA. Reaction R04743. No gene is listed for this step.
16. 3-Oxodecanoyl-CoA <=> Octanoyl-CoA + Acetyl-CoA. Octanoyl-CoA + Acetyl-CoA <=> CoA + 3-Oxodecanoyl-CoA (R03778, EC 2.3.1.16). Catalysed by acetyl-CoA acyltransferase: fadA.
17. Octanoyl-CoA <=> trans-Oct-2-enoyl-CoA. Octanoyl-CoA + FAD <=> trans-Oct-2-enoyl-CoA + FADH2 (R03777, EC 1.3.8.7, 1.3.8.8, 1.3.99.-). Catalysed by acyl-CoA dehydrogenase: LF296_08200, LF296_12260, LF296_15920, LF296_18400; long-chain-acyl-CoA dehydrogenase: LF296_02170, LF296_09965; acyl-CoA dehydrogenase: LF296_05340.
18. trans-Oct-2-enoyl-CoA <=> (S)-3-Hydroxyoctanoyl-CoA. (S)-3-Hydroxyoctanoyl-CoA <=> trans-Oct-2-enoyl-CoA + H2O (R04746, EC 4.2.1.17). Catalysed by enoyl-CoA hydratase: LF296_08250, LF296_11205, LF296_17830; 3-hydroxyacyl-CoA dehydrogenase / enoyl-CoA hydratase / 3-hydroxybutyryl-CoA epimerase: LF296_15245; 3-hydroxyacyl-CoA dehydrogenase / enoyl-CoA hydratase / 3-hydroxybutyryl-CoA epimerase / enoyl-CoA isomerase: fadB.
19. (S)-3-Hydroxyoctanoyl-CoA <=> 3-Oxooctanoyl-CoA. (S)-3-Hydroxyoctanoyl-CoA + NAD+ <=> 3-Oxooctanoyl-CoA + NADH + H+ (R04745, EC 1.1.1.35). Catalysed by 3-hydroxyacyl-CoA dehydrogenase / enoyl-CoA hydratase / 3-hydroxybutyryl-CoA epimerase: LF296_15245; 3-hydroxyacyl-CoA dehydrogenase / enoyl-CoA hydratase / 3-hydroxybutyryl-CoA epimerase / enoyl-CoA isomerase: fadB.
20. 3-Oxooctanoyl-CoA <=> Hexanoyl-CoA + Acetyl-CoA. Hexanoyl-CoA + Acetyl-CoA <=> CoA + 3-Oxooctanoyl-CoA (R04747, EC 2.3.1.16). Catalysed by acetyl-CoA acyltransferase: fadA.
21. Hexanoyl-CoA <=> trans-Hex-2-enoyl-CoA. Hexanoyl-CoA + FAD <=> trans-Hex-2-enoyl-CoA + FADH2 (R04751, EC 1.3.8.1, 1.3.8.7, 1.3.8.8, 1.3.99.-). Catalysed by butyryl-CoA dehydrogenase: LF296_17835; acyl-CoA dehydrogenase: LF296_08200, LF296_12260, LF296_15920, LF296_18400; long-chain-acyl-CoA dehydrogenase: LF296_02170, LF296_09965; acyl-CoA dehydrogenase: LF296_05340.
22. trans-Hex-2-enoyl-CoA <=> (S)-Hydroxyhexanoyl-CoA. (S)-Hydroxyhexanoyl-CoA <=> trans-Hex-2-enoyl-CoA + H2O (R04749, EC 4.2.1.17). Catalysed by enoyl-CoA hydratase: LF296_08250, LF296_11205, LF296_17830; 3-hydroxyacyl-CoA dehydrogenase / enoyl-CoA hydratase / 3-hydroxybutyryl-CoA epimerase: LF296_15245; 3-hydroxyacyl-CoA dehydrogenase / enoyl-CoA hydratase / 3-hydroxybutyryl-CoA epimerase / enoyl-CoA isomerase: fadB.
23. (S)-Hydroxyhexanoyl-CoA <=> 3-Oxohexanoyl-CoA. (S)-Hydroxyhexanoyl-CoA + NAD+ <=> 3-Oxohexanoyl-CoA + NADH + H+ (R04748, EC 1.1.1.35). Catalysed by 3-hydroxyacyl-CoA dehydrogenase / enoyl-CoA hydratase / 3-hydroxybutyryl-CoA epimerase: LF296_15245; 3-hydroxyacyl-CoA dehydrogenase / enoyl-CoA hydratase / 3-hydroxybutyryl-CoA epimerase / enoyl-CoA isomerase: fadB.
24. 3-Oxohexanoyl-CoA <=> Butanoyl-CoA + Acetyl-CoA. Acetyl-CoA + Butanoyl-CoA <=> CoA + 3-Oxohexanoyl-CoA (R01177, EC 2.3.1.16, 2.3.1.9). Catalysed by acetyl-CoA C-acetyltransferase: LF296_06945, LF296_15185, LF296_15240; acetyl-CoA acyltransferase: fadA.
25. Butanoyl-CoA <=> Crotonoyl-CoA. Butanoyl-CoA + FAD <=> FADH2 + Crotonoyl-CoA (R01175, EC 1.3.8.1, 1.3.8.7, 1.3.99.-). Catalysed by butyryl-CoA dehydrogenase: LF296_17835; acyl-CoA dehydrogenase: LF296_08200, LF296_12260, LF296_15920, LF296_18400; acyl-CoA dehydrogenase: LF296_05340.
26. Crotonoyl-CoA <=> (S)-3-Hydroxybutanoyl-CoA. (S)-3-Hydroxybutanoyl-CoA <=> Crotonoyl-CoA + H2O (R03026, EC 4.2.1.17). Catalysed by enoyl-CoA hydratase: LF296_08250, LF296_11205, LF296_17830; 3-hydroxyacyl-CoA dehydrogenase / enoyl-CoA hydratase / 3-hydroxybutyryl-CoA epimerase: LF296_15245; 3-hydroxyacyl-CoA dehydrogenase / enoyl-CoA hydratase / 3-hydroxybutyryl-CoA epimerase / enoyl-CoA isomerase: fadB.
27. (S)-3-Hydroxybutanoyl-CoA <=> Acetoacetyl-CoA. (S)-3-Hydroxybutanoyl-CoA + NAD+ <=> Acetoacetyl-CoA + NADH + H+ (R01975, EC 1.1.1.35). Catalysed by 3-hydroxyacyl-CoA dehydrogenase / enoyl-CoA hydratase / 3-hydroxybutyryl-CoA epimerase: LF296_15245; 3-hydroxyacyl-CoA dehydrogenase / enoyl-CoA hydratase / 3-hydroxybutyryl-CoA epimerase / enoyl-CoA isomerase: fadB.
28. Acetoacetyl-CoA <=> Acetyl-CoA. 2 Acetyl-CoA <=> CoA + Acetoacetyl-CoA (R00238, EC 2.3.1.16, 2.3.1.9). Catalysed by acetyl-CoA C-acetyltransferase: LF296_06945, LF296_15185, LF296_15240; acetyl-CoA acyltransferase: fadA.

[Citrate cycle (TCA cycle, Krebs cycle) (module M00009, complete in this genome)]
1. Acetyl-CoA + Oxaloacetate <=> Citrate. Citrate + CoA <=> Acetyl-CoA + H2O + Oxaloacetate (R00351, EC 2.3.3.1, 2.3.3.5). Catalysed by citrate synthase: gltA (LF296_14400); 2-methylcitrate synthase: prpC (LF296_17935).
2. Citrate <=> Isocitrate. Citrate <=> cis-Aconitate + H2O (R01325, EC 4.2.1.3). Catalysed by aconitate hydratase: acnA (LF296_02975); aconitate hydratase 2 / 2-methylisocitrate dehydratase: LF296_10130. Then: Isocitrate <=> cis-Aconitate + H2O (R01900, EC 4.2.1.3). Catalysed by aconitate hydratase: acnA; aconitate hydratase 2 / 2-methylisocitrate dehydratase: LF296_10130. Alternatively: Citrate <=> Isocitrate (R01324, EC 4.2.1.3). Catalysed by aconitate hydratase: acnA; aconitate hydratase 2 / 2-methylisocitrate dehydratase: LF296_10130.
3. Isocitrate <=> 2-Oxoglutarate. Isocitrate + NADP+ <=> Oxalosuccinate + NADPH + H+ (R01899, EC 1.1.1.42). Catalysed by isocitrate dehydrogenase: icd (LF296_13720), LF296_13735. Then: Oxalosuccinate <=> 2-Oxoglutarate + CO2 (R00268, EC 1.1.1.42). Catalysed by isocitrate dehydrogenase: icd, LF296_13735. Alternatively: Isocitrate + NADP+ <=> 2-Oxoglutarate + CO2 + NADPH + H+ (R00267, EC 1.1.1.42). Catalysed by isocitrate dehydrogenase: icd, LF296_13735.
4. 2-Oxoglutarate + Enzyme N6-(lipoyl)lysine => [Dihydrolipoyllysine-residue succinyltransferase] S-succinyldihydrolipoyllysine. 2-Oxoglutarate + Thiamin diphosphate <=> 3-Carboxy-1-hydroxypropyl-ThPP + CO2 (R00621, EC 1.2.4.2). Catalysed by 2-oxoglutarate dehydrogenase E1 component: LF296_14370. Then: 3-Carboxy-1-hydroxypropyl-ThPP + Enzyme N6-(lipoyl)lysine <=> [Dihydrolipoyllysine-residue succinyltransferase] S-succinyldihydrolipoyllysine + Thiamin diphosphate (R03316, EC 1.2.4.2). Catalysed by 2-oxoglutarate dehydrogenase E1 component: LF296_14370. Alternatively: 2-Oxoglutarate + Enzyme N6-(lipoyl)lysine <=> [Dihydrolipoyllysine-residue succinyltransferase] S-succinyldihydrolipoyllysine + CO2 (R01700, EC 1.2.4.2). Catalysed by 2-oxoglutarate dehydrogenase E1 component: LF296_14370.
5. [Dihydrolipoyllysine-residue succinyltransferase] S-succinyldihydrolipoyllysine => Succinyl-CoA + Enzyme N6-(dihydrolipoyl)lysine. Succinyl-CoA + Enzyme N6-(dihydrolipoyl)lysine <=> CoA + [Dihydrolipoyllysine-residue succinyltransferase] S-succinyldihydrolipoyllysine (R02570, EC 2.3.1.61). Catalysed by 2-oxoglutarate dehydrogenase E2 component (dihydrolipoamide succinyltransferase): odhB (LF296_14365).
6. Enzyme N6-(dihydrolipoyl)lysine <=> Enzyme N6-(lipoyl)lysine. Enzyme N6-(dihydrolipoyl)lysine + NAD+ <=> Enzyme N6-(lipoyl)lysine + NADH + H+ (R07618, EC 1.8.1.4). Catalysed by dihydrolipoyl dehydrogenase: lpdA (LF296_14360).
7. Succinyl-CoA <=> Succinate. ATP + Succinate + CoA <=> ADP + Orthophosphate + Succinyl-CoA (R00405, EC 6.2.1.5). Catalysed by succinyl-CoA synthetase alpha subunit: sucD (LF296_14350); succinyl-CoA synthetase beta subunit: sucC (LF296_14355). Alternatively: Succinyl-CoA + Acetate <=> Acetyl-CoA + Succinate (R10343, EC 2.8.3.18). Catalysed by succinyl-CoA:acetate CoA-transferase: LF296_01170.
8. Succinate <=> Fumarate. Quinone + Succinate <=> Hydroquinone + Fumarate (R02164, EC 1.3.5.1). Catalysed by succinate dehydrogenase flavoprotein subunit: sdhA (LF296_14385); succinate dehydrogenase iron-sulfur subunit: LF296_14380; succinate dehydrogenase cytochrome b subunit: sdhC (LF296_14395); succinate dehydrogenase membrane anchor subunit: sdhD (LF296_14390).
9. Fumarate <=> (S)-Malate. (S)-Malate <=> Fumarate + H2O (R01082, EC 4.2.1.2). Catalysed by fumarate hydratase, class I: LF296_02470; fumarate hydratase, class II: fumC (LF296_08070).
10. (S)-Malate <=> Oxaloacetate. (S)-Malate + NAD+ <=> Oxaloacetate + NADH + H+ (R00342, EC 1.1.1.37). Catalysed by malate dehydrogenase: LF296_15995. Alternatively: (S)-Malate + Quinone <=> Oxaloacetate + Hydroquinone (R00361, EC 1.1.5.4). Catalysed by malate dehydrogenase (quinone): mqo (LF296_03915).

[Tetrahydrofolate biosynthesis, GTP => THF (module M00126, complete in this genome)]
1. GTP <=> Formamidopyrimidine nucleoside triphosphate. GTP + H2O <=> Formamidopyrimidine nucleoside triphosphate (R00428, EC 3.5.4.16). Catalysed by GTP cyclohydrolase IA: folE (LF296_13225).
2. Formamidopyrimidine nucleoside triphosphate <=> 2,5-Diaminopyrimidine nucleoside triphosphate. Formamidopyrimidine nucleoside triphosphate + H2O <=> 2,5-Diaminopyrimidine nucleoside triphosphate + Formate (R05046, EC 3.5.4.16). Catalysed by GTP cyclohydrolase IA: folE.
3. 2,5-Diaminopyrimidine nucleoside triphosphate <=> 2,5-Diamino-6-(5'-triphosphoryl-3',4'-trihydroxy-2'-oxopentyl)-amino-4-oxopyrimidine (R05048, EC 3.5.4.16). Catalysed by GTP cyclohydrolase IA: folE.
4. 2,5-Diamino-6-(5'-triphosphoryl-3',4'-trihydroxy-2'-oxopentyl)-amino-4-oxopyrimidine <=> 7,8-Dihydroneopterin 3'-triphosphate. 7,8-Dihydroneopterin 3'-triphosphate + H2O <=> 2,5-Diamino-6-(5'-triphosphoryl-3',4'-trihydroxy-2'-oxopentyl)-amino-4-oxopyrimidine (R04639, EC 3.5.4.16). Catalysed by GTP cyclohydrolase IA: folE.
5. 7,8-Dihydroneopterin 3'-triphosphate <=> Dihydroneopterin phosphate. Reaction R04638. No gene is listed for this step.
6. Dihydroneopterin phosphate <=> 7,8-Dihydroneopterin. Reaction R04621. No gene is listed for this step.
Alternative to steps 5-6: 7,8-Dihydroneopterin 3'-triphosphate <=> 7,8-Dihydroneopterin. 7,8-Dihydroneopterin 3'-triphosphate + 3 H2O <=> 7,8-Dihydroneopterin + 3 Orthophosphate (R04620, EC 3.1.3.1). Catalysed by alkaline phosphatase: LF296_02360, LF296_02365; alkaline phosphatase D: family.
7. 7,8-Dihydroneopterin <=> 6-(Hydroxymethyl)-7,8-dihydropterin. 7,8-Dihydroneopterin <=> Glycolaldehyde + 6-(Hydroxymethyl)-7,8-dihydropterin (R03504, EC 4.1.2.25). Catalysed by 7,8-dihydroneopterin aldolase/epimerase/oxygenase: folB (LF296_10180).
8. 6-(Hydroxymethyl)-7,8-dihydropterin <=> 6-Hydroxymethyl-7,8-dihydropterin diphosphate. ATP + 6-(Hydroxymethyl)-7,8-dihydropterin <=> AMP + 6-Hydroxymethyl-7,8-dihydropterin diphosphate (R03503, EC 2.7.6.3). Catalysed by 2-amino-4-hydroxy-6-hydroxymethyldihydropteridine diphosphokinase: folK (LF296_03355), LF296_10175.
9. From the product of step 7: 6-(Hydroxymethyl)-7,8-dihydropterin <=> Dihydropteroate. 6-(Hydroxymethyl)-7,8-dihydropterin + 4-Aminobenzoate <=> Dihydropteroate + H2O (R03066, EC 2.5.1.15). Catalysed by dihydropteroate synthase: folP (LF296_14210).
10. From the product of step 8: 6-Hydroxymethyl-7,8-dihydropterin diphosphate <=> Dihydropteroate. 6-Hydroxymethyl-7,8-dihydropterin diphosphate + 4-Aminobenzoate <=> Diphosphate + Dihydropteroate (R03067, EC 2.5.1.15). Catalysed by dihydropteroate synthase: folP.
11. Dihydropteroate <=> Dihydrofolate. ATP + Dihydropteroate + L-Glutamate <=> ADP + Orthophosphate + Dihydrofolate (R02237, EC 6.3.2.12, 6.3.2.17). Catalysed by dihydrofolate synthase / folylpolyglutamate synthase: folC (LF296_15325).
12. Dihydrofolate <=> Tetrahydrofolate. Tetrahydrofolate + NAD+ <=> Dihydrofolate + NADH + H+ (R00936, EC 1.5.1.3). Catalysed by dihydrofolate reductase: LF296_16065. Alternatively: Tetrahydrofolate + NADP+ <=> Dihydrofolate + NADPH + H+ (R00939, EC 1.5.1.3). Catalysed by dihydrofolate reductase: LF296_16065.

[De novo purine biosynthesis, PRPP + glutamine => IMP (module M00048, complete in this genome)]
1. 5-Phospho-alpha-D-ribose 1-diphosphate + L-Glutamine <=> 5-Phosphoribosylamine. 5-Phosphoribosylamine + Diphosphate + L-Glutamate <=> L-Glutamine + 5-Phospho-alpha-D-ribose 1-diphosphate + H2O (R01072, EC 2.4.2.14). Catalysed by amidophosphoribosyltransferase: purF (LF296_07040).
2. 5-Phosphoribosylamine <=> 5'-Phosphoribosylglycinamide. ATP + 5-Phosphoribosylamine + Glycine <=> ADP + Orthophosphate + 5'-Phosphoribosylglycinamide (R04144, EC 6.3.4.13). Catalysed by phosphoribosylamine---glycine ligase: purD (LF296_06330).
3. 5'-Phosphoribosylglycinamide <=> 5'-Phosphoribosyl-N-formylglycinamide. 10-Formyltetrahydrofolate + 5'-Phosphoribosylglycinamide <=> Tetrahydrofolate + 5'-Phosphoribosyl-N-formylglycinamide (R04325, EC 2.1.2.2). Catalysed by phosphoribosylglycinamide formyltransferase 1: purN (LF296_05945). Alternatively: Formate + ATP + 5'-Phosphoribosylglycinamide <=> ADP + Orthophosphate + 5'-Phosphoribosyl-N-formylglycinamide (R06974, EC 6.3.1.21). Catalysed by phosphoribosylglycinamide formyltransferase 2: purT (LF296_07180).
4. 5'-Phosphoribosyl-N-formylglycinamide <=> 2-(Formamido)-N1-(5'-phosphoribosyl)acetamidine. ATP + 5'-Phosphoribosyl-N-formylglycinamide + L-Glutamine + H2O <=> ADP + Orthophosphate + 2-(Formamido)-N1-(5'-phosphoribosyl)acetamidine + L-Glutamate (R04463, EC 6.3.5.3). Catalysed by phosphoribosylformylglycinamidine synthase: purL (LF296_06065).
5. 2-(Formamido)-N1-(5'-phosphoribosyl)acetamidine <=> Aminoimidazole ribotide. ATP + 2-(Formamido)-N1-(5'-phosphoribosyl)acetamidine <=> ADP + Orthophosphate + Aminoimidazole ribotide (R04208, EC 6.3.3.1). Catalysed by phosphoribosylformylglycinamidine cyclo-ligase: purM (LF296_05950).
6. Aminoimidazole ribotide <=> 5-Carboxyamino-1-(5-phospho-D-ribosyl)imidazole. ATP + Aminoimidazole ribotide + HCO3- <=> ADP + Orthophosphate + 5-Carboxyamino-1-(5-phospho-D-ribosyl)imidazole (R07404, EC 6.3.4.18). Catalysed by 5-(carboxyamino)imidazole ribonucleotide synthase: LF296_18365.
7. 5-Carboxyamino-1-(5-phospho-D-ribosyl)imidazole <=> 1-(5-Phospho-D-ribosyl)-5-amino-4-imidazolecarboxylate (R07405, EC 5.4.99.18). Catalysed by 5-(carboxyamino)imidazole ribonucleotide mutase: purE (LF296_18370).
8. 1-(5-Phospho-D-ribosyl)-5-amino-4-imidazolecarboxylate <=> 1-(5'-Phosphoribosyl)-5-amino-4-(N-succinocarboxamide)-imidazole. ATP + 1-(5-Phospho-D-ribosyl)-5-amino-4-imidazolecarboxylate + L-Aspartate <=> ADP + Orthophosphate + 1-(5'-Phosphoribosyl)-5-amino-4-(N-succinocarboxamide)-imidazole (R04591, EC 6.3.2.6). Catalysed by phosphoribosylaminoimidazole-succinocarboxamide synthase: LF296_00315.
9. 1-(5'-Phosphoribosyl)-5-amino-4-(N-succinocarboxamide)-imidazole <=> 1-(5'-Phosphoribosyl)-5-amino-4-imidazolecarboxamide. 1-(5'-Phosphoribosyl)-5-amino-4-(N-succinocarboxamide)-imidazole <=> Fumarate + 1-(5'-Phosphoribosyl)-5-amino-4-imidazolecarboxamide (R04559, EC 4.3.2.2). Catalysed by adenylosuccinate lyase: purB (LF296_11945).
10. 1-(5'-Phosphoribosyl)-5-amino-4-imidazolecarboxamide <=> 1-(5'-Phosphoribosyl)-5-formamido-4-imidazolecarboxamide. 10-Formyltetrahydrofolate + 1-(5'-Phosphoribosyl)-5-amino-4-imidazolecarboxamide <=> Tetrahydrofolate + 1-(5'-Phosphoribosyl)-5-formamido-4-imidazolecarboxamide (R04560, EC 2.1.2.3). Catalysed by phosphoribosylaminoimidazolecarboxamide formyltransferase / IMP cyclohydrolase: purH (LF296_06335).
11. 1-(5'-Phosphoribosyl)-5-formamido-4-imidazolecarboxamide <=> IMP. IMP + H2O <=> 1-(5'-Phosphoribosyl)-5-formamido-4-imidazolecarboxamide (R01127, EC 3.5.4.10). Catalysed by phosphoribosylaminoimidazolecarboxamide formyltransferase / IMP cyclohydrolase: purH.

[Valine/isoleucine biosynthesis, pyruvate => valine / 2-oxobutanoate => isoleucine (module M00019, complete in this genome)]
1. Pyruvate <=> (S)-2-Acetolactate. (S)-2-Acetolactate + CO2 <=> 2 Pyruvate (R00226, EC 2.2.1.6). Catalysed by acetolactate synthase I/II/III large subunit: LF296_02840, LF296_10990; acetolactate synthase I/III small subunit: ilvN (LF296_02845).
2. (S)-2-Acetolactate <=> 3-Hydroxy-3-methyl-2-oxobutanoic acid (R05071, EC 1.1.1.86). Catalysed by ketol-acid reductoisomerase: ilvC (LF296_02850).
3. 3-Hydroxy-3-methyl-2-oxobutanoic acid => (R)-2,3-Dihydroxy-3-methylbutanoate. (R)-2,3-Dihydroxy-3-methylbutanoate + NADP+ <=> 3-Hydroxy-3-methyl-2-oxobutanoic acid + NADPH + H+ (R04440, EC 1.1.1.86). Catalysed by ketol-acid reductoisomerase: ilvC.
Alternative to steps 2-3: (S)-2-Acetolactate => (R)-2,3-Dihydroxy-3-methylbutanoate. (R)-2,3-Dihydroxy-3-methylbutanoate + NADP+ <=> (S)-2-Acetolactate + NADPH + H+ (R04439, EC 1.1.1.86). Catalysed by ketol-acid reductoisomerase: ilvC.
4. (R)-2,3-Dihydroxy-3-methylbutanoate <=> 3-Methyl-2-oxobutanoic acid. (R)-2,3-Dihydroxy-3-methylbutanoate <=> 3-Methyl-2-oxobutanoic acid + H2O (R04441, EC 4.2.1.9). Catalysed by dihydroxy-acid dehydratase: ilvD (LF296_00155).
5. 3-Methyl-2-oxobutanoic acid <=> L-Valine. L-Valine + 2-Oxoglutarate <=> 3-Methyl-2-oxobutanoic acid + L-Glutamate (R01214, EC 2.6.1.42). Catalysed by branched-chain amino acid aminotransferase: LF296_15565.
6. New starting compound: 2-Oxobutanoate <=> (S)-2-Aceto-2-hydroxybutanoate. Pyruvate + 2-Oxobutanoate <=> (S)-2-Aceto-2-hydroxybutanoate + CO2 (R08648, EC 2.2.1.6). Catalysed by acetolactate synthase I/II/III large subunit: LF296_02840, LF296_10990; acetolactate synthase I/III small subunit: ilvN.
7. (S)-2-Aceto-2-hydroxybutanoate <=> (R)-3-Hydroxy-3-methyl-2-oxopentanoate (R05069, EC 1.1.1.86). Catalysed by ketol-acid reductoisomerase: ilvC.
8. (R)-3-Hydroxy-3-methyl-2-oxopentanoate => (R)-2,3-Dihydroxy-3-methylpentanoate. (R)-2,3-Dihydroxy-3-methylpentanoate + NADP+ <=> (R)-3-Hydroxy-3-methyl-2-oxopentanoate + NADPH + H+ (R05068, EC 1.1.1.86). Catalysed by ketol-acid reductoisomerase: ilvC.
9. (R)-2,3-Dihydroxy-3-methylpentanoate <=> (S)-3-Methyl-2-oxopentanoic acid. (R)-2,3-Dihydroxy-3-methylpentanoate <=> (S)-3-Methyl-2-oxopentanoic acid + H2O (R05070, EC 4.2.1.9). Catalysed by dihydroxy-acid dehydratase: ilvD.
